Alginate biosynthesis in an organism or community that the file does not name
Subsystem of SRR9222366.asm1 (Gibbons-Lab/2021_microbiome_course_data), a genome-scale metabolic model of an organism or community that the file does not name. It holds 4 reactions and 2 genes.
The model file names no subsystems; reactions are grouped by the subsystem or pathway that their identifiers have in BiGG, VMH, KEGG or MetaCyc, so a group may be only a fragment of its pathway.

- GDP-D-mannose + H2O + 2 Nicotinamide adenine dinucleotide => GDP D mannuronate + 3 H+ + 2 Nicotinamide adenine dinucleotide - reduced in the cytosol. GDP mannose 6 dehydrogenase, encoded by k79_1394_6.
- 5 GDP D mannuronate [cytosol] + H2O [cytosol] => 5 GDP [cytosol] + 5 H+ [periplasm] + Prealginate KT2440 beta 1 4 linked copolymers of beta D mannuronic acid 5 units [periplasm]. Prealginate biosynthesis from KT2440, no gene assigned.
- 5 Acetyl-CoA [cytosol] + Prealginate KT2440 beta 1 4 linked copolymers of beta D mannuronic acid 5 units [periplasm] => Alginate 5 units of D mannuronate completelly acetylated [periplasm] + 5 Coenzyme A [cytosol]. O Acetylation of Alginate  5 units   acetyl coa dependent, encoded by k79_760_5.
- Alginate 5 units of D mannuronate completelly acetylated [periplasm] => Alginate 5 units of D mannuronate completelly acetylated [extracellular space]. Alginate secretion  AlgE dependent, no gene assigned.